ecMouseGEM_batch (ecModels, model): Fatty acid activation (cytosolic) (part 1 of 5)
Organism: an organism that the file does not name
1270 reactions and 16 genes.

1. (arm)
   ATP + CoA + oleate → pmet_MA-R00263  (cytosol)
   Genes: Acsbg1 or Acsbg2 or Acsl1 or Acsl3 or Acsl4 or Acsl5 or Acsl6 or Meikin or Slc27a2

2. (No1)
   4.6296e-05 prot_Q99PU5 + pmet_MA-R00263 → AMP + oleoyl-CoA + PPi  (cytosol)
   Genes: Acsbg1

3. (No2)
   4.6296e-05 prot_Q2XU92 + pmet_MA-R00263 → AMP + oleoyl-CoA + PPi  (cytosol)
   Genes: Acsbg2

4. (No3)
   4.6296e-05 prot_P41216 + pmet_MA-R00263 → AMP + oleoyl-CoA + PPi  (cytosol)
   Genes: Acsl1

5. (No4)
   4.6296e-05 prot_Q9CZW4 + pmet_MA-R00263 → AMP + oleoyl-CoA + PPi  (cytosol)
   Genes: Acsl3

6. (No5)
   4.6296e-05 prot_Q9QUJ7 + pmet_MA-R00263 → AMP + oleoyl-CoA + PPi  (cytosol)
   Genes: Acsl4

7. (No6)
   4.6296e-05 prot_Q8JZR0 + pmet_MA-R00263 → AMP + oleoyl-CoA + PPi  (cytosol)
   Genes: Acsl5

8. (No7)
   4.6296e-05 prot_Q91WC3 + pmet_MA-R00263 → AMP + oleoyl-CoA + PPi  (cytosol)
   Genes: Acsl6

9. (No8)
   4.6296e-05 prot_Q5F2C3 + pmet_MA-R00263 → AMP + oleoyl-CoA + PPi  (cytosol)
   Genes: Meikin

10. (No9)
   4.6296e-05 prot_O35488 + pmet_MA-R00263 → AMP + oleoyl-CoA + PPi  (cytosol)
   Genes: Slc27a2

11. (arm)
   AMP + butyryl-CoA + PPi → pmet_MA-R00156  (cytosol)
   Genes: Acsm1 or Acsm2 or Acsm3 or Acsm4 or Acsm5

12. (No1)
   pmet_MA-R00156 + 4.6296e-05 prot_Q91VA0 → ATP + butyrate + CoA  (cytosol)
   Genes: Acsm1

13. (reversible) (arm)
   ATP + butyrate + CoA → pmet_MA-R00156_REV  (cytosol)
   Genes: Acsm1 or Acsm2 or Acsm3 or Acsm4 or Acsm5

14. (reversible) (No1)
   4.6296e-05 prot_Q91VA0 + pmet_MA-R00156_REV → AMP + butyryl-CoA + PPi  (cytosol)
   Genes: Acsm1

15. (reversible) (No2)
   4.6296e-05 prot_Q8K0L3 + pmet_MA-R00156_REV → AMP + butyryl-CoA + PPi  (cytosol)
   Genes: Acsm2

16. (reversible) (No3)
   4.6296e-05 prot_Q3UNX5 + pmet_MA-R00156_REV → AMP + butyryl-CoA + PPi  (cytosol)
   Genes: Acsm3

17. (reversible) (No4)
   4.6296e-05 prot_Q80W40 + pmet_MA-R00156_REV → AMP + butyryl-CoA + PPi  (cytosol)
   Genes: Acsm4

18. (reversible) (No5)
   4.6296e-05 prot_Q8BGA8 + pmet_MA-R00156_REV → AMP + butyryl-CoA + PPi  (cytosol)
   Genes: Acsm5

19. (No2)
   pmet_MA-R00156 + 4.6296e-05 prot_Q8K0L3 → ATP + butyrate + CoA  (cytosol)
   Genes: Acsm2

20. (No3)
   pmet_MA-R00156 + 4.6296e-05 prot_Q3UNX5 → ATP + butyrate + CoA  (cytosol)
   Genes: Acsm3

21. (No4)
   pmet_MA-R00156 + 4.6296e-05 prot_Q80W40 → ATP + butyrate + CoA  (cytosol)
   Genes: Acsm4

22. (No5)
   pmet_MA-R00156 + 4.6296e-05 prot_Q8BGA8 → ATP + butyrate + CoA  (cytosol)
   Genes: Acsm5

23. (arm)
   AMP + pentanoyl-CoA + PPi → pmet_MA-R00165  (cytosol)
   Genes: Acsm1 or Acsm2 or Acsm3 or Acsm4 or Acsm5

24. (No1)
   4.6296e-05 prot_Q91VA0 + pmet_MA-R00165 → ATP + CoA + valeric acid  (cytosol)
   Genes: Acsm1

25. (reversible) (arm)
   ATP + CoA + valeric acid → pmet_MA-R00165_REV  (cytosol)
   Genes: Acsm1 or Acsm2 or Acsm3 or Acsm4 or Acsm5

26. (reversible) (No1)
   4.6296e-05 prot_Q91VA0 + pmet_MA-R00165_REV → AMP + pentanoyl-CoA + PPi  (cytosol)
   Genes: Acsm1

27. (reversible) (No2)
   4.6296e-05 prot_Q8K0L3 + pmet_MA-R00165_REV → AMP + pentanoyl-CoA + PPi  (cytosol)
   Genes: Acsm2

28. (reversible) (No3)
   4.6296e-05 prot_Q3UNX5 + pmet_MA-R00165_REV → AMP + pentanoyl-CoA + PPi  (cytosol)
   Genes: Acsm3

29. (reversible) (No4)
   4.6296e-05 prot_Q80W40 + pmet_MA-R00165_REV → AMP + pentanoyl-CoA + PPi  (cytosol)
   Genes: Acsm4

30. (reversible) (No5)
   4.6296e-05 prot_Q8BGA8 + pmet_MA-R00165_REV → AMP + pentanoyl-CoA + PPi  (cytosol)
   Genes: Acsm5

31. (No2)
   4.6296e-05 prot_Q8K0L3 + pmet_MA-R00165 → ATP + CoA + valeric acid  (cytosol)
   Genes: Acsm2

32. (No3)
   4.6296e-05 prot_Q3UNX5 + pmet_MA-R00165 → ATP + CoA + valeric acid  (cytosol)
   Genes: Acsm3

33. (No4)
   4.6296e-05 prot_Q80W40 + pmet_MA-R00165 → ATP + CoA + valeric acid  (cytosol)
   Genes: Acsm4

34. (No5)
   4.6296e-05 prot_Q8BGA8 + pmet_MA-R00165 → ATP + CoA + valeric acid  (cytosol)
   Genes: Acsm5

35. (arm)
   AMP + hexanoyl-CoA + PPi → pmet_MA-R00168  (cytosol)
   Genes: Acsm1 or Acsm2 or Acsm3 or Acsm4 or Acsm5

36. (No1)
   4.6296e-05 prot_Q91VA0 + pmet_MA-R00168 → ATP + CoA + hexanoic acid  (cytosol)
   Genes: Acsm1

37. (reversible) (arm)
   ATP + CoA + hexanoic acid → pmet_MA-R00168_REV  (cytosol)
   Genes: Acsm1 or Acsm2 or Acsm3 or Acsm4 or Acsm5

38. (reversible) (No1)
   4.6296e-05 prot_Q91VA0 + pmet_MA-R00168_REV → AMP + hexanoyl-CoA + PPi  (cytosol)
   Genes: Acsm1

39. (reversible) (No2)
   4.6296e-05 prot_Q8K0L3 + pmet_MA-R00168_REV → AMP + hexanoyl-CoA + PPi  (cytosol)
   Genes: Acsm2

40. (reversible) (No3)
   4.6296e-05 prot_Q3UNX5 + pmet_MA-R00168_REV → AMP + hexanoyl-CoA + PPi  (cytosol)
   Genes: Acsm3

41. (reversible) (No4)
   4.6296e-05 prot_Q80W40 + pmet_MA-R00168_REV → AMP + hexanoyl-CoA + PPi  (cytosol)
   Genes: Acsm4

42. (reversible) (No5)
   4.6296e-05 prot_Q8BGA8 + pmet_MA-R00168_REV → AMP + hexanoyl-CoA + PPi  (cytosol)
   Genes: Acsm5

43. (No2)
   4.6296e-05 prot_Q8K0L3 + pmet_MA-R00168 → ATP + CoA + hexanoic acid  (cytosol)
   Genes: Acsm2

44. (No3)
   4.6296e-05 prot_Q3UNX5 + pmet_MA-R00168 → ATP + CoA + hexanoic acid  (cytosol)
   Genes: Acsm3

45. (No4)
   4.6296e-05 prot_Q80W40 + pmet_MA-R00168 → ATP + CoA + hexanoic acid  (cytosol)
   Genes: Acsm4

46. (No5)
   4.6296e-05 prot_Q8BGA8 + pmet_MA-R00168 → ATP + CoA + hexanoic acid  (cytosol)
   Genes: Acsm5

47. (arm)
   AMP + heptanoyl-CoA + PPi → pmet_MA-R00171  (cytosol)
   Genes: Acsm1 or Acsm2 or Acsm3 or Acsm4 or Acsm5

48. (No1)
   4.6296e-05 prot_Q91VA0 + pmet_MA-R00171 → ATP + CoA + heptylic acid  (cytosol)
   Genes: Acsm1

49. (reversible) (arm)
   ATP + CoA + heptylic acid → pmet_MA-R00171_REV  (cytosol)
   Genes: Acsm1 or Acsm2 or Acsm3 or Acsm4 or Acsm5

50. (reversible) (No1)
   4.6296e-05 prot_Q91VA0 + pmet_MA-R00171_REV → AMP + heptanoyl-CoA + PPi  (cytosol)
   Genes: Acsm1

51. (reversible) (No2)
   4.6296e-05 prot_Q8K0L3 + pmet_MA-R00171_REV → AMP + heptanoyl-CoA + PPi  (cytosol)
   Genes: Acsm2

52. (reversible) (No3)
   4.6296e-05 prot_Q3UNX5 + pmet_MA-R00171_REV → AMP + heptanoyl-CoA + PPi  (cytosol)
   Genes: Acsm3

53. (reversible) (No4)
   4.6296e-05 prot_Q80W40 + pmet_MA-R00171_REV → AMP + heptanoyl-CoA + PPi  (cytosol)
   Genes: Acsm4

54. (reversible) (No5)
   4.6296e-05 prot_Q8BGA8 + pmet_MA-R00171_REV → AMP + heptanoyl-CoA + PPi  (cytosol)
   Genes: Acsm5

55. (No2)
   4.6296e-05 prot_Q8K0L3 + pmet_MA-R00171 → ATP + CoA + heptylic acid  (cytosol)
   Genes: Acsm2

56. (No3)
   4.6296e-05 prot_Q3UNX5 + pmet_MA-R00171 → ATP + CoA + heptylic acid  (cytosol)
   Genes: Acsm3

57. (No4)
   4.6296e-05 prot_Q80W40 + pmet_MA-R00171 → ATP + CoA + heptylic acid  (cytosol)
   Genes: Acsm4

58. (No5)
   4.6296e-05 prot_Q8BGA8 + pmet_MA-R00171 → ATP + CoA + heptylic acid  (cytosol)
   Genes: Acsm5

59. (arm)
   AMP + octanoyl-CoA + PPi → pmet_MA-R00174  (cytosol)
   Genes: Acsm1 or Acsm2 or Acsm3 or Acsm4 or Acsm5

60. (No1)
   4.6296e-05 prot_Q91VA0 + pmet_MA-R00174 → ATP + CoA + octanoic acid  (cytosol)
   Genes: Acsm1

61. (reversible) (arm)
   ATP + CoA + octanoic acid → pmet_MA-R00174_REV  (cytosol)
   Genes: Acsm1 or Acsm2 or Acsm3 or Acsm4 or Acsm5

62. (reversible) (No1)
   4.6296e-05 prot_Q91VA0 + pmet_MA-R00174_REV → AMP + octanoyl-CoA + PPi  (cytosol)
   Genes: Acsm1

63. (reversible) (No2)
   4.6296e-05 prot_Q8K0L3 + pmet_MA-R00174_REV → AMP + octanoyl-CoA + PPi  (cytosol)
   Genes: Acsm2

64. (reversible) (No3)
   4.6296e-05 prot_Q3UNX5 + pmet_MA-R00174_REV → AMP + octanoyl-CoA + PPi  (cytosol)
   Genes: Acsm3

65. (reversible) (No4)
   4.6296e-05 prot_Q80W40 + pmet_MA-R00174_REV → AMP + octanoyl-CoA + PPi  (cytosol)
   Genes: Acsm4

66. (reversible) (No5)
   4.6296e-05 prot_Q8BGA8 + pmet_MA-R00174_REV → AMP + octanoyl-CoA + PPi  (cytosol)
   Genes: Acsm5

67. (No2)
   4.6296e-05 prot_Q8K0L3 + pmet_MA-R00174 → ATP + CoA + octanoic acid  (cytosol)
   Genes: Acsm2

68. (No3)
   4.6296e-05 prot_Q3UNX5 + pmet_MA-R00174 → ATP + CoA + octanoic acid  (cytosol)
   Genes: Acsm3

69. (No4)
   4.6296e-05 prot_Q80W40 + pmet_MA-R00174 → ATP + CoA + octanoic acid  (cytosol)
   Genes: Acsm4

70. (No5)
   4.6296e-05 prot_Q8BGA8 + pmet_MA-R00174 → ATP + CoA + octanoic acid  (cytosol)
   Genes: Acsm5

71. (arm)
   AMP + nonanoyl-CoA + PPi → pmet_MA-R00177  (cytosol)
   Genes: Acsm1 or Acsm2 or Acsm3 or Acsm4 or Acsm5

72. (No1)
   4.6296e-05 prot_Q91VA0 + pmet_MA-R00177 → ATP + CoA + nonanoic acid  (cytosol)
   Genes: Acsm1

73. (reversible) (arm)
   ATP + CoA + nonanoic acid → pmet_MA-R00177_REV  (cytosol)
   Genes: Acsm1 or Acsm2 or Acsm3 or Acsm4 or Acsm5

74. (reversible) (No1)
   4.6296e-05 prot_Q91VA0 + pmet_MA-R00177_REV → AMP + nonanoyl-CoA + PPi  (cytosol)
   Genes: Acsm1

75. (reversible) (No2)
   4.6296e-05 prot_Q8K0L3 + pmet_MA-R00177_REV → AMP + nonanoyl-CoA + PPi  (cytosol)
   Genes: Acsm2

76. (reversible) (No3)
   4.6296e-05 prot_Q3UNX5 + pmet_MA-R00177_REV → AMP + nonanoyl-CoA + PPi  (cytosol)
   Genes: Acsm3

77. (reversible) (No4)
   4.6296e-05 prot_Q80W40 + pmet_MA-R00177_REV → AMP + nonanoyl-CoA + PPi  (cytosol)
   Genes: Acsm4

78. (reversible) (No5)
   4.6296e-05 prot_Q8BGA8 + pmet_MA-R00177_REV → AMP + nonanoyl-CoA + PPi  (cytosol)
   Genes: Acsm5

79. (No2)
   4.6296e-05 prot_Q8K0L3 + pmet_MA-R00177 → ATP + CoA + nonanoic acid  (cytosol)
   Genes: Acsm2

80. (No3)
   4.6296e-05 prot_Q3UNX5 + pmet_MA-R00177 → ATP + CoA + nonanoic acid  (cytosol)
   Genes: Acsm3

81. (No4)
   4.6296e-05 prot_Q80W40 + pmet_MA-R00177 → ATP + CoA + nonanoic acid  (cytosol)
   Genes: Acsm4

82. (No5)
   4.6296e-05 prot_Q8BGA8 + pmet_MA-R00177 → ATP + CoA + nonanoic acid  (cytosol)
   Genes: Acsm5

83. (arm)
   AMP + decanoyl-CoA + PPi → pmet_MA-R00180  (cytosol)
   Genes: Acsm1 or Acsm2 or Acsm3 or Acsm4 or Acsm5

84. (No1)
   4.6296e-05 prot_Q91VA0 + pmet_MA-R00180 → ATP + CoA + decanoic acid  (cytosol)
   Genes: Acsm1

85. (reversible) (arm)
   ATP + CoA + decanoic acid → pmet_MA-R00180_REV  (cytosol)
   Genes: Acsm1 or Acsm2 or Acsm3 or Acsm4 or Acsm5

86. (reversible) (No1)
   4.6296e-05 prot_Q91VA0 + pmet_MA-R00180_REV → AMP + decanoyl-CoA + PPi  (cytosol)
   Genes: Acsm1

87. (reversible) (No2)
   4.6296e-05 prot_Q8K0L3 + pmet_MA-R00180_REV → AMP + decanoyl-CoA + PPi  (cytosol)
   Genes: Acsm2

88. (reversible) (No3)
   4.6296e-05 prot_Q3UNX5 + pmet_MA-R00180_REV → AMP + decanoyl-CoA + PPi  (cytosol)
   Genes: Acsm3

89. (reversible) (No4)
   4.6296e-05 prot_Q80W40 + pmet_MA-R00180_REV → AMP + decanoyl-CoA + PPi  (cytosol)
   Genes: Acsm4

90. (reversible) (No5)
   4.6296e-05 prot_Q8BGA8 + pmet_MA-R00180_REV → AMP + decanoyl-CoA + PPi  (cytosol)
   Genes: Acsm5

91. (No2)
   4.6296e-05 prot_Q8K0L3 + pmet_MA-R00180 → ATP + CoA + decanoic acid  (cytosol)
   Genes: Acsm2

92. (No3)
   4.6296e-05 prot_Q3UNX5 + pmet_MA-R00180 → ATP + CoA + decanoic acid  (cytosol)
   Genes: Acsm3

93. (No4)
   4.6296e-05 prot_Q80W40 + pmet_MA-R00180 → ATP + CoA + decanoic acid  (cytosol)
   Genes: Acsm4

94. (No5)
   4.6296e-05 prot_Q8BGA8 + pmet_MA-R00180 → ATP + CoA + decanoic acid  (cytosol)
   Genes: Acsm5

95. (arm)
   AMP + PPi + undecanoyl-CoA → pmet_MA-R00184  (cytosol)
   Genes: Acsm1 or Acsm2 or Acsm3 or Acsm4 or Acsm5

96. (No1)
   4.6296e-05 prot_Q91VA0 + pmet_MA-R00184 → ATP + CoA + undecylic acid  (cytosol)
   Genes: Acsm1

97. (reversible) (arm)
   ATP + CoA + undecylic acid → pmet_MA-R00184_REV  (cytosol)
   Genes: Acsm1 or Acsm2 or Acsm3 or Acsm4 or Acsm5

98. (reversible) (No1)
   4.6296e-05 prot_Q91VA0 + pmet_MA-R00184_REV → AMP + PPi + undecanoyl-CoA  (cytosol)
   Genes: Acsm1

99. (reversible) (No2)
   4.6296e-05 prot_Q8K0L3 + pmet_MA-R00184_REV → AMP + PPi + undecanoyl-CoA  (cytosol)
   Genes: Acsm2

100. (reversible) (No3)
   4.6296e-05 prot_Q3UNX5 + pmet_MA-R00184_REV → AMP + PPi + undecanoyl-CoA  (cytosol)
   Genes: Acsm3

101. (reversible) (No4)
   4.6296e-05 prot_Q80W40 + pmet_MA-R00184_REV → AMP + PPi + undecanoyl-CoA  (cytosol)
   Genes: Acsm4

102. (reversible) (No5)
   4.6296e-05 prot_Q8BGA8 + pmet_MA-R00184_REV → AMP + PPi + undecanoyl-CoA  (cytosol)
   Genes: Acsm5

103. (No2)
   4.6296e-05 prot_Q8K0L3 + pmet_MA-R00184 → ATP + CoA + undecylic acid  (cytosol)
   Genes: Acsm2

104. (No3)
   4.6296e-05 prot_Q3UNX5 + pmet_MA-R00184 → ATP + CoA + undecylic acid  (cytosol)
   Genes: Acsm3

105. (No4)
   4.6296e-05 prot_Q80W40 + pmet_MA-R00184 → ATP + CoA + undecylic acid  (cytosol)
   Genes: Acsm4

106. (No5)
   4.6296e-05 prot_Q8BGA8 + pmet_MA-R00184 → ATP + CoA + undecylic acid  (cytosol)
   Genes: Acsm5

107. (arm)
   AMP + lauroyl-CoA + PPi → pmet_MA-R00188  (cytosol)
   Genes: Acsbg1 or Acsbg2 or Acsl1 or Acsl3 or Acsl4 or Acsl5 or Acsl6 or Meikin or Slc27a2

108. (No1)
   pmet_MA-R00188 + 4.6296e-05 prot_Q99PU5 → ATP + CoA + lauric acid  (cytosol)
   Genes: Acsbg1

109. (reversible) (arm)
   ATP + CoA + lauric acid → pmet_MA-R00188_REV  (cytosol)
   Genes: Acsbg1 or Acsbg2 or Acsl1 or Acsl3 or Acsl4 or Acsl5 or Acsl6 or Meikin or Slc27a2

110. (reversible) (No1)
   4.6296e-05 prot_Q99PU5 + pmet_MA-R00188_REV → AMP + lauroyl-CoA + PPi  (cytosol)
   Genes: Acsbg1

111. (reversible) (No2)
   4.6296e-05 prot_Q2XU92 + pmet_MA-R00188_REV → AMP + lauroyl-CoA + PPi  (cytosol)
   Genes: Acsbg2

112. (reversible) (No3)
   4.6296e-05 prot_P41216 + pmet_MA-R00188_REV → AMP + lauroyl-CoA + PPi  (cytosol)
   Genes: Acsl1

113. (reversible) (No4)
   4.6296e-05 prot_Q9CZW4 + pmet_MA-R00188_REV → AMP + lauroyl-CoA + PPi  (cytosol)
   Genes: Acsl3

114. (reversible) (No5)
   4.6296e-05 prot_Q9QUJ7 + pmet_MA-R00188_REV → AMP + lauroyl-CoA + PPi  (cytosol)
   Genes: Acsl4

115. (reversible) (No6)
   4.6296e-05 prot_Q8JZR0 + pmet_MA-R00188_REV → AMP + lauroyl-CoA + PPi  (cytosol)
   Genes: Acsl5

116. (reversible) (No7)
   4.6296e-05 prot_Q91WC3 + pmet_MA-R00188_REV → AMP + lauroyl-CoA + PPi  (cytosol)
   Genes: Acsl6

117. (reversible) (No8)
   4.6296e-05 prot_Q5F2C3 + pmet_MA-R00188_REV → AMP + lauroyl-CoA + PPi  (cytosol)
   Genes: Meikin

118. (reversible) (No9)
   4.6296e-05 prot_O35488 + pmet_MA-R00188_REV → AMP + lauroyl-CoA + PPi  (cytosol)
   Genes: Slc27a2

119. (No2)
   pmet_MA-R00188 + 4.6296e-05 prot_Q2XU92 → ATP + CoA + lauric acid  (cytosol)
   Genes: Acsbg2

120. (No3)
   pmet_MA-R00188 + 4.6296e-05 prot_P41216 → ATP + CoA + lauric acid  (cytosol)
   Genes: Acsl1

121. (No4)
   pmet_MA-R00188 + 4.6296e-05 prot_Q9CZW4 → ATP + CoA + lauric acid  (cytosol)
   Genes: Acsl3

122. (No5)
   pmet_MA-R00188 + 4.6296e-05 prot_Q9QUJ7 → ATP + CoA + lauric acid  (cytosol)
   Genes: Acsl4

123. (No6)
   pmet_MA-R00188 + 4.6296e-05 prot_Q8JZR0 → ATP + CoA + lauric acid  (cytosol)
   Genes: Acsl5

124. (No7)
   pmet_MA-R00188 + 4.6296e-05 prot_Q91WC3 → ATP + CoA + lauric acid  (cytosol)
   Genes: Acsl6

125. (No8)
   pmet_MA-R00188 + 4.6296e-05 prot_Q5F2C3 → ATP + CoA + lauric acid  (cytosol)
   Genes: Meikin

126. (No9)
   pmet_MA-R00188 + 4.6296e-05 prot_O35488 → ATP + CoA + lauric acid  (cytosol)
   Genes: Slc27a2

127. (arm)
   AMP + PPi + tridecanoyl-CoA → pmet_MA-R00192  (cytosol)
   Genes: Acsbg1 or Acsbg2 or Acsl1 or Acsl3 or Acsl4 or Acsl5 or Acsl6 or Meikin or Slc27a2

128. (No1)
   4.6296e-05 prot_Q99PU5 + pmet_MA-R00192 → ATP + CoA + tridecylic acid  (cytosol)
   Genes: Acsbg1

129. (reversible) (arm)
   ATP + CoA + tridecylic acid → pmet_MA-R00192_REV  (cytosol)
   Genes: Acsbg1 or Acsbg2 or Acsl1 or Acsl3 or Acsl4 or Acsl5 or Acsl6 or Meikin or Slc27a2

130. (reversible) (No1)
   4.6296e-05 prot_Q99PU5 + pmet_MA-R00192_REV → AMP + PPi + tridecanoyl-CoA  (cytosol)
   Genes: Acsbg1

131. (reversible) (No2)
   4.6296e-05 prot_Q2XU92 + pmet_MA-R00192_REV → AMP + PPi + tridecanoyl-CoA  (cytosol)
   Genes: Acsbg2

132. (reversible) (No3)
   4.6296e-05 prot_P41216 + pmet_MA-R00192_REV → AMP + PPi + tridecanoyl-CoA  (cytosol)
   Genes: Acsl1

133. (reversible) (No4)
   4.6296e-05 prot_Q9CZW4 + pmet_MA-R00192_REV → AMP + PPi + tridecanoyl-CoA  (cytosol)
   Genes: Acsl3

134. (reversible) (No5)
   4.6296e-05 prot_Q9QUJ7 + pmet_MA-R00192_REV → AMP + PPi + tridecanoyl-CoA  (cytosol)
   Genes: Acsl4

135. (reversible) (No6)
   4.6296e-05 prot_Q8JZR0 + pmet_MA-R00192_REV → AMP + PPi + tridecanoyl-CoA  (cytosol)
   Genes: Acsl5

136. (reversible) (No7)
   4.6296e-05 prot_Q91WC3 + pmet_MA-R00192_REV → AMP + PPi + tridecanoyl-CoA  (cytosol)
   Genes: Acsl6

137. (reversible) (No8)
   4.6296e-05 prot_Q5F2C3 + pmet_MA-R00192_REV → AMP + PPi + tridecanoyl-CoA  (cytosol)
   Genes: Meikin

138. (reversible) (No9)
   4.6296e-05 prot_O35488 + pmet_MA-R00192_REV → AMP + PPi + tridecanoyl-CoA  (cytosol)
   Genes: Slc27a2

139. (No2)
   4.6296e-05 prot_Q2XU92 + pmet_MA-R00192 → ATP + CoA + tridecylic acid  (cytosol)
   Genes: Acsbg2

140. (No3)
   4.6296e-05 prot_P41216 + pmet_MA-R00192 → ATP + CoA + tridecylic acid  (cytosol)
   Genes: Acsl1

141. (No4)
   4.6296e-05 prot_Q9CZW4 + pmet_MA-R00192 → ATP + CoA + tridecylic acid  (cytosol)
   Genes: Acsl3

142. (No5)
   4.6296e-05 prot_Q9QUJ7 + pmet_MA-R00192 → ATP + CoA + tridecylic acid  (cytosol)
   Genes: Acsl4

143. (No6)
   4.6296e-05 prot_Q8JZR0 + pmet_MA-R00192 → ATP + CoA + tridecylic acid  (cytosol)
   Genes: Acsl5

144. (No7)
   4.6296e-05 prot_Q91WC3 + pmet_MA-R00192 → ATP + CoA + tridecylic acid  (cytosol)
   Genes: Acsl6

145. (No8)
   4.6296e-05 prot_Q5F2C3 + pmet_MA-R00192 → ATP + CoA + tridecylic acid  (cytosol)
   Genes: Meikin

146. (No9)
   4.6296e-05 prot_O35488 + pmet_MA-R00192 → ATP + CoA + tridecylic acid  (cytosol)
   Genes: Slc27a2

147. (arm)
   AMP + myristoyl-CoA + PPi → pmet_MA-R00196  (cytosol)
   Genes: Acsbg1 or Acsbg2 or Acsl1 or Acsl3 or Acsl4 or Acsl5 or Acsl6 or Meikin or Slc27a2

148. (No1)
   4.6296e-05 prot_Q99PU5 + pmet_MA-R00196 → ATP + CoA + myristic acid  (cytosol)
   Genes: Acsbg1

149. (reversible) (arm)
   ATP + CoA + myristic acid → pmet_MA-R00196_REV  (cytosol)
   Genes: Acsbg1 or Acsbg2 or Acsl1 or Acsl3 or Acsl4 or Acsl5 or Acsl6 or Meikin or Slc27a2

150. (reversible) (No1)
   4.6296e-05 prot_Q99PU5 + pmet_MA-R00196_REV → AMP + myristoyl-CoA + PPi  (cytosol)
   Genes: Acsbg1

151. (reversible) (No2)
   4.6296e-05 prot_Q2XU92 + pmet_MA-R00196_REV → AMP + myristoyl-CoA + PPi  (cytosol)
   Genes: Acsbg2

152. (reversible) (No3)
   4.6296e-05 prot_P41216 + pmet_MA-R00196_REV → AMP + myristoyl-CoA + PPi  (cytosol)
   Genes: Acsl1

153. (reversible) (No4)
   4.6296e-05 prot_Q9CZW4 + pmet_MA-R00196_REV → AMP + myristoyl-CoA + PPi  (cytosol)
   Genes: Acsl3

154. (reversible) (No5)
   4.6296e-05 prot_Q9QUJ7 + pmet_MA-R00196_REV → AMP + myristoyl-CoA + PPi  (cytosol)
   Genes: Acsl4

155. (reversible) (No6)
   4.6296e-05 prot_Q8JZR0 + pmet_MA-R00196_REV → AMP + myristoyl-CoA + PPi  (cytosol)
   Genes: Acsl5

156. (reversible) (No7)
   4.6296e-05 prot_Q91WC3 + pmet_MA-R00196_REV → AMP + myristoyl-CoA + PPi  (cytosol)
   Genes: Acsl6

157. (reversible) (No8)
   4.6296e-05 prot_Q5F2C3 + pmet_MA-R00196_REV → AMP + myristoyl-CoA + PPi  (cytosol)
   Genes: Meikin

158. (reversible) (No9)
   4.6296e-05 prot_O35488 + pmet_MA-R00196_REV → AMP + myristoyl-CoA + PPi  (cytosol)
   Genes: Slc27a2

159. (No2)
   4.6296e-05 prot_Q2XU92 + pmet_MA-R00196 → ATP + CoA + myristic acid  (cytosol)
   Genes: Acsbg2

160. (No3)
   4.6296e-05 prot_P41216 + pmet_MA-R00196 → ATP + CoA + myristic acid  (cytosol)
   Genes: Acsl1

161. (No4)
   4.6296e-05 prot_Q9CZW4 + pmet_MA-R00196 → ATP + CoA + myristic acid  (cytosol)
   Genes: Acsl3

162. (No5)
   4.6296e-05 prot_Q9QUJ7 + pmet_MA-R00196 → ATP + CoA + myristic acid  (cytosol)
   Genes: Acsl4

163. (No6)
   4.6296e-05 prot_Q8JZR0 + pmet_MA-R00196 → ATP + CoA + myristic acid  (cytosol)
   Genes: Acsl5

164. (No7)
   4.6296e-05 prot_Q91WC3 + pmet_MA-R00196 → ATP + CoA + myristic acid  (cytosol)
   Genes: Acsl6

165. (No8)
   4.6296e-05 prot_Q5F2C3 + pmet_MA-R00196 → ATP + CoA + myristic acid  (cytosol)
   Genes: Meikin

166. (No9)
   4.6296e-05 prot_O35488 + pmet_MA-R00196 → ATP + CoA + myristic acid  (cytosol)
   Genes: Slc27a2

167. (arm)
   (9E)-tetradecenoic acid + ATP + CoA → pmet_MA-R00200  (cytosol)
   Genes: Acsbg1 or Acsbg2 or Acsl1 or Acsl3 or Acsl4 or Acsl5 or Acsl6 or Meikin or Slc27a2

168. (No1)
   4.6296e-05 prot_Q99PU5 + pmet_MA-R00200 → (9E)-tetradecenoyl-CoA + AMP + PPi  (cytosol)
   Genes: Acsbg1

169. (reversible) (arm)
   (9E)-tetradecenoyl-CoA + AMP + PPi → pmet_MA-R00200_REV  (cytosol)
   Genes: Acsbg1 or Acsbg2 or Acsl1 or Acsl3 or Acsl4 or Acsl5 or Acsl6 or Meikin or Slc27a2

170. (reversible) (No1)
   4.6296e-05 prot_Q99PU5 + pmet_MA-R00200_REV → (9E)-tetradecenoic acid + ATP + CoA  (cytosol)
   Genes: Acsbg1

171. (reversible) (No2)
   4.6296e-05 prot_Q2XU92 + pmet_MA-R00200_REV → (9E)-tetradecenoic acid + ATP + CoA  (cytosol)
   Genes: Acsbg2

172. (reversible) (No3)
   4.6296e-05 prot_P41216 + pmet_MA-R00200_REV → (9E)-tetradecenoic acid + ATP + CoA  (cytosol)
   Genes: Acsl1

173. (reversible) (No4)
   4.6296e-05 prot_Q9CZW4 + pmet_MA-R00200_REV → (9E)-tetradecenoic acid + ATP + CoA  (cytosol)
   Genes: Acsl3

174. (reversible) (No5)
   4.6296e-05 prot_Q9QUJ7 + pmet_MA-R00200_REV → (9E)-tetradecenoic acid + ATP + CoA  (cytosol)
   Genes: Acsl4

175. (reversible) (No6)
   4.6296e-05 prot_Q8JZR0 + pmet_MA-R00200_REV → (9E)-tetradecenoic acid + ATP + CoA  (cytosol)
   Genes: Acsl5

176. (reversible) (No7)
   4.6296e-05 prot_Q91WC3 + pmet_MA-R00200_REV → (9E)-tetradecenoic acid + ATP + CoA  (cytosol)
   Genes: Acsl6

177. (reversible) (No8)
   4.6296e-05 prot_Q5F2C3 + pmet_MA-R00200_REV → (9E)-tetradecenoic acid + ATP + CoA  (cytosol)
   Genes: Meikin

178. (reversible) (No9)
   4.6296e-05 prot_O35488 + pmet_MA-R00200_REV → (9E)-tetradecenoic acid + ATP + CoA  (cytosol)
   Genes: Slc27a2

179. (No2)
   4.6296e-05 prot_Q2XU92 + pmet_MA-R00200 → (9E)-tetradecenoyl-CoA + AMP + PPi  (cytosol)
   Genes: Acsbg2

180. (No3)
   4.6296e-05 prot_P41216 + pmet_MA-R00200 → (9E)-tetradecenoyl-CoA + AMP + PPi  (cytosol)
   Genes: Acsl1

181. (No4)
   4.6296e-05 prot_Q9CZW4 + pmet_MA-R00200 → (9E)-tetradecenoyl-CoA + AMP + PPi  (cytosol)
   Genes: Acsl3

182. (No5)
   4.6296e-05 prot_Q9QUJ7 + pmet_MA-R00200 → (9E)-tetradecenoyl-CoA + AMP + PPi  (cytosol)
   Genes: Acsl4

183. (No6)
   4.6296e-05 prot_Q8JZR0 + pmet_MA-R00200 → (9E)-tetradecenoyl-CoA + AMP + PPi  (cytosol)
   Genes: Acsl5

184. (No7)
   4.6296e-05 prot_Q91WC3 + pmet_MA-R00200 → (9E)-tetradecenoyl-CoA + AMP + PPi  (cytosol)
   Genes: Acsl6

185. (No8)
   4.6296e-05 prot_Q5F2C3 + pmet_MA-R00200 → (9E)-tetradecenoyl-CoA + AMP + PPi  (cytosol)
   Genes: Meikin

186. (No9)
   4.6296e-05 prot_O35488 + pmet_MA-R00200 → (9E)-tetradecenoyl-CoA + AMP + PPi  (cytosol)
   Genes: Slc27a2

187. (arm)
   (7Z)-tetradecenoic acid + ATP + CoA → pmet_MA-R00204  (cytosol)
   Genes: Acsbg1 or Acsbg2 or Acsl1 or Acsl3 or Acsl4 or Acsl5 or Acsl6 or Meikin or Slc27a2

188. (No1)
   4.6296e-05 prot_Q99PU5 + pmet_MA-R00204 → (7Z)-tetradecenoyl-CoA + AMP + PPi  (cytosol)
   Genes: Acsbg1

189. (reversible) (arm)
   (7Z)-tetradecenoyl-CoA + AMP + PPi → pmet_MA-R00204_REV  (cytosol)
   Genes: Acsbg1 or Acsbg2 or Acsl1 or Acsl3 or Acsl4 or Acsl5 or Acsl6 or Meikin or Slc27a2

190. (reversible) (No1)
   4.6296e-05 prot_Q99PU5 + pmet_MA-R00204_REV → (7Z)-tetradecenoic acid + ATP + CoA  (cytosol)
   Genes: Acsbg1

191. (reversible) (No2)
   4.6296e-05 prot_Q2XU92 + pmet_MA-R00204_REV → (7Z)-tetradecenoic acid + ATP + CoA  (cytosol)
   Genes: Acsbg2

192. (reversible) (No3)
   4.6296e-05 prot_P41216 + pmet_MA-R00204_REV → (7Z)-tetradecenoic acid + ATP + CoA  (cytosol)
   Genes: Acsl1

193. (reversible) (No4)
   4.6296e-05 prot_Q9CZW4 + pmet_MA-R00204_REV → (7Z)-tetradecenoic acid + ATP + CoA  (cytosol)
   Genes: Acsl3

194. (reversible) (No5)
   4.6296e-05 prot_Q9QUJ7 + pmet_MA-R00204_REV → (7Z)-tetradecenoic acid + ATP + CoA  (cytosol)
   Genes: Acsl4

195. (reversible) (No6)
   4.6296e-05 prot_Q8JZR0 + pmet_MA-R00204_REV → (7Z)-tetradecenoic acid + ATP + CoA  (cytosol)
   Genes: Acsl5

196. (reversible) (No7)
   4.6296e-05 prot_Q91WC3 + pmet_MA-R00204_REV → (7Z)-tetradecenoic acid + ATP + CoA  (cytosol)
   Genes: Acsl6

197. (reversible) (No8)
   4.6296e-05 prot_Q5F2C3 + pmet_MA-R00204_REV → (7Z)-tetradecenoic acid + ATP + CoA  (cytosol)
   Genes: Meikin

198. (reversible) (No9)
   4.6296e-05 prot_O35488 + pmet_MA-R00204_REV → (7Z)-tetradecenoic acid + ATP + CoA  (cytosol)
   Genes: Slc27a2

199. (No2)
   4.6296e-05 prot_Q2XU92 + pmet_MA-R00204 → (7Z)-tetradecenoyl-CoA + AMP + PPi  (cytosol)
   Genes: Acsbg2

200. (No3)
   4.6296e-05 prot_P41216 + pmet_MA-R00204 → (7Z)-tetradecenoyl-CoA + AMP + PPi  (cytosol)
   Genes: Acsl1

201. (No4)
   4.6296e-05 prot_Q9CZW4 + pmet_MA-R00204 → (7Z)-tetradecenoyl-CoA + AMP + PPi  (cytosol)
   Genes: Acsl3

202. (No5)
   4.6296e-05 prot_Q9QUJ7 + pmet_MA-R00204 → (7Z)-tetradecenoyl-CoA + AMP + PPi  (cytosol)
   Genes: Acsl4

203. (No6)
   4.6296e-05 prot_Q8JZR0 + pmet_MA-R00204 → (7Z)-tetradecenoyl-CoA + AMP + PPi  (cytosol)
   Genes: Acsl5

204. (No7)
   4.6296e-05 prot_Q91WC3 + pmet_MA-R00204 → (7Z)-tetradecenoyl-CoA + AMP + PPi  (cytosol)
   Genes: Acsl6

205. (No8)
   4.6296e-05 prot_Q5F2C3 + pmet_MA-R00204 → (7Z)-tetradecenoyl-CoA + AMP + PPi  (cytosol)
   Genes: Meikin

206. (No9)
   4.6296e-05 prot_O35488 + pmet_MA-R00204 → (7Z)-tetradecenoyl-CoA + AMP + PPi  (cytosol)
   Genes: Slc27a2

207. (arm)
   5-tetradecenoyl-CoA + AMP + PPi → pmet_MA-R00209  (cytosol)
   Genes: Acsbg1 or Acsbg2 or Acsl1 or Acsl3 or Acsl4 or Acsl5 or Acsl6 or Meikin or Slc27a2

208. (No1)
   4.6296e-05 prot_Q99PU5 + pmet_MA-R00209 → ATP + CoA + physeteric acid  (cytosol)
   Genes: Acsbg1

209. (reversible) (arm)
   ATP + CoA + physeteric acid → pmet_MA-R00209_REV  (cytosol)
   Genes: Acsbg1 or Acsbg2 or Acsl1 or Acsl3 or Acsl4 or Acsl5 or Acsl6 or Meikin or Slc27a2

210. (reversible) (No1)
   4.6296e-05 prot_Q99PU5 + pmet_MA-R00209_REV → 5-tetradecenoyl-CoA + AMP + PPi  (cytosol)
   Genes: Acsbg1

211. (reversible) (No2)
   4.6296e-05 prot_Q2XU92 + pmet_MA-R00209_REV → 5-tetradecenoyl-CoA + AMP + PPi  (cytosol)
   Genes: Acsbg2

212. (reversible) (No3)
   4.6296e-05 prot_P41216 + pmet_MA-R00209_REV → 5-tetradecenoyl-CoA + AMP + PPi  (cytosol)
   Genes: Acsl1

213. (reversible) (No4)
   4.6296e-05 prot_Q9CZW4 + pmet_MA-R00209_REV → 5-tetradecenoyl-CoA + AMP + PPi  (cytosol)
   Genes: Acsl3

214. (reversible) (No5)
   4.6296e-05 prot_Q9QUJ7 + pmet_MA-R00209_REV → 5-tetradecenoyl-CoA + AMP + PPi  (cytosol)
   Genes: Acsl4

215. (reversible) (No6)
   4.6296e-05 prot_Q8JZR0 + pmet_MA-R00209_REV → 5-tetradecenoyl-CoA + AMP + PPi  (cytosol)
   Genes: Acsl5

216. (reversible) (No7)
   4.6296e-05 prot_Q91WC3 + pmet_MA-R00209_REV → 5-tetradecenoyl-CoA + AMP + PPi  (cytosol)
   Genes: Acsl6

217. (reversible) (No8)
   4.6296e-05 prot_Q5F2C3 + pmet_MA-R00209_REV → 5-tetradecenoyl-CoA + AMP + PPi  (cytosol)
   Genes: Meikin

218. (reversible) (No9)
   4.6296e-05 prot_O35488 + pmet_MA-R00209_REV → 5-tetradecenoyl-CoA + AMP + PPi  (cytosol)
   Genes: Slc27a2

219. (No2)
   4.6296e-05 prot_Q2XU92 + pmet_MA-R00209 → ATP + CoA + physeteric acid  (cytosol)
   Genes: Acsbg2

220. (No3)
   4.6296e-05 prot_P41216 + pmet_MA-R00209 → ATP + CoA + physeteric acid  (cytosol)
   Genes: Acsl1

221. (No4)
   4.6296e-05 prot_Q9CZW4 + pmet_MA-R00209 → ATP + CoA + physeteric acid  (cytosol)
   Genes: Acsl3

222. (No5)
   4.6296e-05 prot_Q9QUJ7 + pmet_MA-R00209 → ATP + CoA + physeteric acid  (cytosol)
   Genes: Acsl4

223. (No6)
   4.6296e-05 prot_Q8JZR0 + pmet_MA-R00209 → ATP + CoA + physeteric acid  (cytosol)
   Genes: Acsl5

224. (No7)
   4.6296e-05 prot_Q91WC3 + pmet_MA-R00209 → ATP + CoA + physeteric acid  (cytosol)
   Genes: Acsl6

225. (No8)
   4.6296e-05 prot_Q5F2C3 + pmet_MA-R00209 → ATP + CoA + physeteric acid  (cytosol)
   Genes: Meikin

226. (No9)
   4.6296e-05 prot_O35488 + pmet_MA-R00209 → ATP + CoA + physeteric acid  (cytosol)
   Genes: Slc27a2

227. (arm)
   AMP + pentadecanoyl-CoA + PPi → pmet_MA-R00213  (cytosol)
   Genes: Acsbg1 or Acsbg2 or Acsl1 or Acsl3 or Acsl4 or Acsl5 or Acsl6 or Meikin or Slc27a2

228. (No1)
   4.6296e-05 prot_Q99PU5 + pmet_MA-R00213 → ATP + CoA + pentadecylic acid  (cytosol)
   Genes: Acsbg1

229. (reversible) (arm)
   ATP + CoA + pentadecylic acid → pmet_MA-R00213_REV  (cytosol)
   Genes: Acsbg1 or Acsbg2 or Acsl1 or Acsl3 or Acsl4 or Acsl5 or Acsl6 or Meikin or Slc27a2

230. (reversible) (No1)
   4.6296e-05 prot_Q99PU5 + pmet_MA-R00213_REV → AMP + pentadecanoyl-CoA + PPi  (cytosol)
   Genes: Acsbg1

231. (reversible) (No2)
   4.6296e-05 prot_Q2XU92 + pmet_MA-R00213_REV → AMP + pentadecanoyl-CoA + PPi  (cytosol)
   Genes: Acsbg2

232. (reversible) (No3)
   4.6296e-05 prot_P41216 + pmet_MA-R00213_REV → AMP + pentadecanoyl-CoA + PPi  (cytosol)
   Genes: Acsl1

233. (reversible) (No4)
   4.6296e-05 prot_Q9CZW4 + pmet_MA-R00213_REV → AMP + pentadecanoyl-CoA + PPi  (cytosol)
   Genes: Acsl3

234. (reversible) (No5)
   4.6296e-05 prot_Q9QUJ7 + pmet_MA-R00213_REV → AMP + pentadecanoyl-CoA + PPi  (cytosol)
   Genes: Acsl4

235. (reversible) (No6)
   4.6296e-05 prot_Q8JZR0 + pmet_MA-R00213_REV → AMP + pentadecanoyl-CoA + PPi  (cytosol)
   Genes: Acsl5

236. (reversible) (No7)
   4.6296e-05 prot_Q91WC3 + pmet_MA-R00213_REV → AMP + pentadecanoyl-CoA + PPi  (cytosol)
   Genes: Acsl6

237. (reversible) (No8)
   4.6296e-05 prot_Q5F2C3 + pmet_MA-R00213_REV → AMP + pentadecanoyl-CoA + PPi  (cytosol)
   Genes: Meikin

238. (reversible) (No9)
   4.6296e-05 prot_O35488 + pmet_MA-R00213_REV → AMP + pentadecanoyl-CoA + PPi  (cytosol)
   Genes: Slc27a2

239. (No2)
   4.6296e-05 prot_Q2XU92 + pmet_MA-R00213 → ATP + CoA + pentadecylic acid  (cytosol)
   Genes: Acsbg2

240. (No3)
   4.6296e-05 prot_P41216 + pmet_MA-R00213 → ATP + CoA + pentadecylic acid  (cytosol)
   Genes: Acsl1

241. (No4)
   4.6296e-05 prot_Q9CZW4 + pmet_MA-R00213 → ATP + CoA + pentadecylic acid  (cytosol)
   Genes: Acsl3

242. (No5)
   4.6296e-05 prot_Q9QUJ7 + pmet_MA-R00213 → ATP + CoA + pentadecylic acid  (cytosol)
   Genes: Acsl4

243. (No6)
   4.6296e-05 prot_Q8JZR0 + pmet_MA-R00213 → ATP + CoA + pentadecylic acid  (cytosol)
   Genes: Acsl5

244. (No7)
   4.6296e-05 prot_Q91WC3 + pmet_MA-R00213 → ATP + CoA + pentadecylic acid  (cytosol)
   Genes: Acsl6

245. (No8)
   4.6296e-05 prot_Q5F2C3 + pmet_MA-R00213 → ATP + CoA + pentadecylic acid  (cytosol)
   Genes: Meikin

246. (No9)
   4.6296e-05 prot_O35488 + pmet_MA-R00213 → ATP + CoA + pentadecylic acid  (cytosol)
   Genes: Slc27a2

247. (arm)
   AMP + palmitoyl-CoA + PPi → pmet_MA-R00217  (cytosol)
   Genes: Acsbg1 or Acsbg2 or Acsl1 or Acsl3 or Acsl4 or Acsl5 or Acsl6 or Meikin or Slc27a2

248. (No1)
   4.6296e-05 prot_Q99PU5 + pmet_MA-R00217 → ATP + CoA + palmitate  (cytosol)
   Genes: Acsbg1

249. (reversible) (arm)
   ATP + CoA + palmitate → pmet_MA-R00217_REV  (cytosol)
   Genes: Acsbg1 or Acsbg2 or Acsl1 or Acsl3 or Acsl4 or Acsl5 or Acsl6 or Meikin or Slc27a2

250. (reversible) (No1)
   4.6296e-05 prot_Q99PU5 + pmet_MA-R00217_REV → AMP + palmitoyl-CoA + PPi  (cytosol)
   Genes: Acsbg1

251. (reversible) (No2)
   4.6296e-05 prot_Q2XU92 + pmet_MA-R00217_REV → AMP + palmitoyl-CoA + PPi  (cytosol)
   Genes: Acsbg2

252. (reversible) (No3)
   4.6296e-05 prot_P41216 + pmet_MA-R00217_REV → AMP + palmitoyl-CoA + PPi  (cytosol)
   Genes: Acsl1

253. (reversible) (No4)
   4.6296e-05 prot_Q9CZW4 + pmet_MA-R00217_REV → AMP + palmitoyl-CoA + PPi  (cytosol)
   Genes: Acsl3

254. (reversible) (No5)
   4.6296e-05 prot_Q9QUJ7 + pmet_MA-R00217_REV → AMP + palmitoyl-CoA + PPi  (cytosol)
   Genes: Acsl4

255. (reversible) (No6)
   4.6296e-05 prot_Q8JZR0 + pmet_MA-R00217_REV → AMP + palmitoyl-CoA + PPi  (cytosol)
   Genes: Acsl5

256. (reversible) (No7)
   4.6296e-05 prot_Q91WC3 + pmet_MA-R00217_REV → AMP + palmitoyl-CoA + PPi  (cytosol)
   Genes: Acsl6

257. (reversible) (No8)
   4.6296e-05 prot_Q5F2C3 + pmet_MA-R00217_REV → AMP + palmitoyl-CoA + PPi  (cytosol)
   Genes: Meikin

258. (reversible) (No9)
   4.6296e-05 prot_O35488 + pmet_MA-R00217_REV → AMP + palmitoyl-CoA + PPi  (cytosol)
   Genes: Slc27a2

259. (No2)
   4.6296e-05 prot_Q2XU92 + pmet_MA-R00217 → ATP + CoA + palmitate  (cytosol)
   Genes: Acsbg2

260. (No3)
   4.6296e-05 prot_P41216 + pmet_MA-R00217 → ATP + CoA + palmitate  (cytosol)
   Genes: Acsl1

261. (No4)
   4.6296e-05 prot_Q9CZW4 + pmet_MA-R00217 → ATP + CoA + palmitate  (cytosol)
   Genes: Acsl3

262. (No5)
   4.6296e-05 prot_Q9QUJ7 + pmet_MA-R00217 → ATP + CoA + palmitate  (cytosol)
   Genes: Acsl4

263. (No6)
   4.6296e-05 prot_Q8JZR0 + pmet_MA-R00217 → ATP + CoA + palmitate  (cytosol)
   Genes: Acsl5

264. (No7)
   4.6296e-05 prot_Q91WC3 + pmet_MA-R00217 → ATP + CoA + palmitate  (cytosol)
   Genes: Acsl6

265. (No8)
   4.6296e-05 prot_Q5F2C3 + pmet_MA-R00217 → ATP + CoA + palmitate  (cytosol)
   Genes: Meikin

266. (No9)
   4.6296e-05 prot_O35488 + pmet_MA-R00217 → ATP + CoA + palmitate  (cytosol)
   Genes: Slc27a2

267. (arm)
   AMP + palmitoleoyl-CoA + PPi → pmet_MA-R00226  (cytosol)
   Genes: Acsbg1 or Acsbg2 or Acsl1 or Acsl3 or Acsl4 or Acsl5 or Acsl6 or Meikin or Slc27a2

268. (No1)
   4.6296e-05 prot_Q99PU5 + pmet_MA-R00226 → ATP + CoA + palmitolate  (cytosol)
   Genes: Acsbg1

269. (reversible) (arm)
   ATP + CoA + palmitolate → pmet_MA-R00226_REV  (cytosol)
   Genes: Acsbg1 or Acsbg2 or Acsl1 or Acsl3 or Acsl4 or Acsl5 or Acsl6 or Meikin or Slc27a2